# De Novo Triacylglycerol Biosynthesis TG(22:0/16:1(9Z)/18:4(6Z,9Z,12Z,15Z)) (PW135730)

Organism: Mus musculus
Category: Metabolic
Propagated by homology from PW020546

## Reactions among these elements
1. Dihydroxyacetone phosphate + NADH => Glycerol 3-phosphate + NAD; catalyst: Glycerol-3-phosphate dehydrogenase [NAD(+)], cytoplasmic (Gpd1)
2. Docosanoyl-CoA + Glycerol 3-phosphate => Coenzyme A + LysoPA(22:0/0:0); catalyst: Glycerol-3-phosphate acyltransferase (Gpam)
3. LysoPA(22:0/0:0) + Palmitoleyl-CoA => Coenzyme A + PA(22:0/16:1(9Z)); catalyst: 1-Acyl-sn-glycerol-3-phosphate acyltransferase
4. PA(22:0/16:1(9Z)) + Water => DG(22:0/16:1(9Z)/0:0) + Phosphate; catalyst: Phosphatidate phosphatase
5. DG(22:0/16:1(9Z)/0:0) + Stearidonoyl-CoA => TG(22:0/16:1(9Z)/18:4(6Z,9Z,12Z,15Z)) + Coenzyme A; catalyst: Diacylglycerol O-acyltransferase

## Proteins
Glycerol-3-phosphate dehydrogenase [NAD(+)], cytoplasmic (Gpd1, P13707)

## Metabolites
Coenzyme A; DG(22:0/16:1(9Z)/0:0); Dihydroxyacetone phosphate; Docosanoyl-CoA; Glycerol 3-phosphate; Hydrogen Ion; LysoPA(22:0/0:0); NAD; NADH; PA(22:0/16:1(9Z)); Palmitoleyl-CoA; Phosphate; Stearidonoyl-CoA; TG(22:0/16:1(9Z)/18:4(6Z,9Z,12Z,15Z)); Water

## Description
A triglyceride (TG, triacylglycerol, TAG, or triacylglyceride) is an ester derived from glycerol and three fatty acids. Triglycerides are the main constituents of body fat in humans and other animals, as well as vegetable fat. They are also present in the blood to enable the bidirectional transference of adipose fat and blood glucose from the liver, and are a major component of human skin oils. (Wikipedia) De novo biosynthesis of triglycerides is also known as the phosphatidic acid pathway, and it is mainly associated with the liver and adipose tissue. All membrane-localized enzymes are coloured dark green in the image. First, dihydroxyacetone phosphate (or glycerone phosphate) from glycolysis is used by the cytosolic enzyme glycerol-3-phosphate dehydrogenase [NAD(+)] to synthesize sn-glycerol 3-phosphate. Second, the mitochondrial outer membrane enzyme glycerol-3-phosphate acyltransferase esterifies an acyl-group to the sn-1 position of sn-glycerol 3-phosphate to form 1-acyl-sn-glycerol 3-phosphate (lysophosphatidic acid or LPA). The next three steps are localized to the endoplasmic reticulum membrane. The enzyme 1-acyl-sn-glycerol-3-phosphate acyltransferase converts LPA into phosphatidic acid (1,2-diacyl-sn-glycerol 3-phosphate) by esterifying an acyl-group to the sn-2 position of the glycerol backbone. Next, magnesium-dependent phosphatidate phosphatase catalyzes the conversion of phosphatidic acid into diacylglycerol. Last, the enzyme diacylglycerol O-acyltransferase synthesizes triacylglycerol from diacylglycerol and a fatty acyl-CoA.